C3M06 (sirno/niche_expansion_data): Glyoxylate Metabolism
Organism: an organism or community that the file does not name
3 reactions and 5 genes.
The model file names no subsystems; reactions are grouped by the subsystem or pathway that their identifiers have in BiGG, VMH, KEGG or MetaCyc, so a group may be only a fragment of its pathway.

- 2 Glyoxylate + H+ → 2-Hydroxy-3-oxopropanoate + CO2 in the cytosol. Glyoxalate carboligase (EC 4.1.1.47), encoded by SEED_fig_6666666_289278_peg_3386 and SEED_fig_6666666_289278_peg_377.
- Glyoxylate + H+ + NADH → Glycolate + NAD+ in the cytosol. Glycolate dehydrogenase (NAD) (EC 1.1.1.79), encoded by SEED_fig_6666666_289278_peg_1029 or SEED_fig_6666666_289278_peg_3898 or SEED_fig_6666666_289278_peg_3972.
- Glyoxylate + H+ + NADPH → Glycolate + NADP+ in the cytosol. Glycolate dehydrogenase (NADP) (EC 1.1.1.79), encoded by SEED_fig_6666666_289278_peg_1029 or SEED_fig_6666666_289278_peg_3972.